AGORA2 Escherichia coli 2867750: Histidine metabolism
Organism: Escherichia coli 2867750
16 reactions and 18 genes.

1. ATP phosphoribosyltransferase, EC 2.4.2.17
   ATP + 5-Phospho-alpha-D-ribose 1-diphosphate => Diphosphate + 1-(5-Phosphoribosyl)-ATP  (cytosol)
   Genes: 1116031.3.2363_1.peg

2. phosphoribosyl-ATP pyrophosphatase, EC 3.6.1.31
   Water + 1-(5-Phosphoribosyl)-ATP => proton + Diphosphate + 1-(5-Phosphoribosyl)-AMP  (cytosol)
   Genes: 1116031.3.2370_5_4.peg

3. phosphoribosyl-AMP cyclohydrolase, EC 3.5.4.19
   Water + 1-(5-Phosphoribosyl)-AMP => 1-(5-Phosphoribosyl)-5-[(5-phosphoribosylamino)methylideneamino]imidazole-4-carboxamide  (cytosol)
   Genes: 1116031.3.2370_5_4.peg

4. 1-(5-phosphoribosyl)-5-[(5-phosphoribosylamino)methylideneamino)imidazole-4-carboxamide isomerase, EC 5.3.1.16
   1-(5-Phosphoribosyl)-5-[(5-phosphoribosylamino)methylideneamino]imidazole-4-carboxamide <=> 5-[(5-phospho-1-deoxyribulos-1-ylamino)methylideneamino]-1-(5-phosphoribosyl)imidazole-4-carboxamide  (cytosol)
   Genes: 1116031.3.2368_6.peg

5. Imidazole-glycerol-3-phosphate synthase, EC 2.4.2.-
   L-glutamine + 5-[(5-phospho-1-deoxyribulos-1-ylamino)methylideneamino]-1-(5-phosphoribosyl)imidazole-4-carboxamide => 5-Amino-1-(5-Phospho-D-ribosyl)imidazole-4-carboxamide + D-erythro-1-(Imidazol-4-yl)glycerol 3-phosphate + L-glutamate + proton  (cytosol)
   Genes: 1116031.3.2367_7.peg

6. imidazoleglycerol-phosphate dehydratase, EC 4.2.1.19
   D-erythro-1-(Imidazol-4-yl)glycerol 3-phosphate => Water + 3-(Imidazol-4-yl)-2-oxopropyl phosphate  (cytosol)
   Genes: 1116031.3.2366_11_8.peg

7. Histidinol-phosphate aminotransferase (EC 2.6.1.9)
   2-Oxoglutarate + L-Histidinol phosphate <=> L-glutamate + 3-(Imidazol-4-yl)-2-oxopropyl phosphate  (cytosol)
   Genes: 1116031.3.2365_9.peg

8. formimidoylglutamase, EC 3.5.3.8
   N-Formimidoyl-L-glutamate + Water + proton => Formamide + L-glutamate  (cytosol)
   Genes: EC2867750_RS23180

9. histidinol-phosphatase, EC 3.1.3.15
   Water + L-Histidinol phosphate => L-Histidinol + hydrogenphosphate  (cytosol)
   Genes: 1116031.3.2366_11_8.peg

10. histidinol dehydrogenase, EC 1.1.1.23
   Water + L-Histidinol + 2 Nicotinamide adenine dinucleotide => 3 proton + L-histidine + 2 Nicotinamide adenine dinucleotide - reduced  (cytosol)
   Genes: 1116031.3.2364_15.peg

11. Histidine Decarboxylase, EC 4.1.1.22, 4.1.1.28
   proton + L-histidine => Carbon dioxide + Histamine  (cytosol)
   Genes: WP_001005579.1 or EC2867750_RS22975

12. L-histidinol:NAD+ oxidoreductase
   L-Histidinol + Nicotinamide adenine dinucleotide <=> proton + L-Histidinal + Nicotinamide adenine dinucleotide - reduced  (cytosol)
   Genes: (WP_001703391.1 or EC2867750_RS11985) or (EC2867750_RS11985 or WP_001703391.1)

13. L-histidinal:NAD+ oxidoreductase
   Water + L-Histidinal + Nicotinamide adenine dinucleotide => 2 proton + L-histidine + Nicotinamide adenine dinucleotide - reduced  (cytosol)
   Genes: (WP_001703391.1 or EC2867750_RS11985) or (WP_001703391.1 or EC2867750_RS11985)

14. Imidazole Acetaldeyde Dehydrogenase, EC 1.2.1.3
   Water + imidazole-4-acetaldehyde + Nicotinamide adenine dinucleotide => 2 proton + imidazol-4-ylacetate + Nicotinamide adenine dinucleotide - reduced  (cytosol)
   Genes: WP_000183978.1 or WP_000153502.1 or WP_000115948.1 or WP_001075711.1

15. iad[c] amidohydrolase, EC 3.5.1.4
   Water + Indole-3-acetamide => indole-3-acetate + Ammonium  (cytosol)
   Genes: EC2867750_RS01240

16. N-Formyl-L-aspartate amidohydrolase
   Water + N-Formyl-L-aspartate <=> L-aspartate + Formate  (cytosol)
   Genes: EC2867750_RS10335

Genes: 1116031.3.2363_1.peg, EC2867750_RS23180, WP_001005579.1, EC2867750_RS22975, 1116031.3.2364_15.peg, WP_001703391.1, EC2867750_RS11985, 1116031.3.2366_11_8.peg, 1116031.3.2365_9.peg, 1116031.3.2367_7.peg, WP_000183978.1, WP_000153502.1, WP_000115948.1, WP_001075711.1, EC2867750_RS01240, EC2867750_RS10335, 1116031.3.2370_5_4.peg, 1116031.3.2368_6.peg